Propanoate metabolism in Pseudopedobacter saltans DSM 12145
Subsystem of KBase model GCF_000190735.1, a genome-scale metabolic model of Pseudopedobacter saltans DSM 12145. It holds 5 reactions and 3 genes.
The model file names no subsystems; reactions are grouped by the subsystem or pathway that their identifiers have in BiGG, VMH, KEGG or MetaCyc, so a group may be only a fragment of its pathway.

1. glycerone-phosphate phosphate-lyase (methylglyoxal-forming) (rxn00748_c0), EC 4.2.3.3
   Glycerone-phosphate → Phosphate + 2-Oxopropanal  (cytosol)
   Genes: PEDSA_RS04665

2. ATP:propanoate adenylyltransferase (rxn00986_c0), EC 6.2.1.1, 6.2.1.17
   PPi + Propionyladenylate → ATP + Propionate  (cytosol)
   Genes: PEDSA_RS01395

3. Propanoate:CoA ligase (ADP-forming) (rxn00669_c0), EC 6.2.1.13
   ATP + CoA + Propionate ⇌ ADP + Phosphate + Propionyl-CoA  (cytosol)
   Genes: PEDSA_RS01395

4. ATP:propanoate phosphotransferase (rxn00985_c0), EC 2.7.2.1, 2.7.2.15
   ATP + Propionate ⇌ ADP + Propionyl phosphate  (cytosol)
   Genes: PEDSA_RS05845

5. Propionyladenylate:CoA propionyltransferase (rxn00675_c0), EC 6.2.1.1, 6.2.1.17
   CoA + Propionyladenylate → AMP + H+ + Propionyl-CoA  (cytosol)
   Genes: PEDSA_RS01395